AGORA2 Helicobacter pylori Hp H 24b: genome-scale metabolic model of Helicobacter pylori Hp H 24b (version 2.01)
AGORA2 reconstructs the metabolism of human-associated microbes: drafts from KBase/ModelSEED refined with the DEMETER pipeline (Heinken et al. 2023, PMID 36658342).

The model has 1284 reactions, 1334 metabolites and 617 genes. Metabolites by compartment: cytoplasm 1112, extracellular 111, periplasm 111.
Reactions are grouped by the subsystem they have in other AGORA2 strains.

Subsystems (reactions, genes):
- Transport, periplasmatic: 212, 0
- Glycerophospholipid metabolism: 148, 35
- Exchange/demand reaction: 123, 107
- Fatty acid synthesis: 99, 6
- Nucleotide interconversion: 52, 28
- Cell wall biosynthesis: 35, 24
- Lipopolysaccharide biosynthesis: 31, 22
- Folate metabolism: 25, 20
- Arginine and proline metabolism: 24, 32
- Glycolysis/gluconeogenesis: 20, 19
- Ubiquinone and other terpenoid-quinone biosynthesis: 19, 8
- Pentose phosphate pathway: 19, 14
- Peptide metabolism: 18, 2
- Xenobiotics metabolism: 18, 10
- Valine, leucine, and isoleucine metabolism: 15, 8
- Citric acid cycle: 15, 16
- Glycine, serine, alanine, and threonine metabolism: 15, 17
- NAD metabolism: 15, 12
- Terpenoid backbone biosynthesis: 14, 9
- Lysine metabolism: 13, 17
- Tryptophan metabolism: 13, 20
- Methionine and cysteine metabolism: 13, 12
- Flavonoid, isoflavonoid, and polyphenol metabolism: 13, 8
- Vitamin B6 metabolism: 12, 13
- CoA synthesis: 11, 10
- Purine synthesis: 11, 6
- Miscellaneous: 11, 19
- Vitamin B2 metabolism: 11, 10
- Purine catabolism: 10, 10
- Vitamin B12 metabolism: 10, 1
- Alanine and aspartate metabolism: 10, 10
- Phenylalanine metabolism: 10, 12
- Fatty acid oxidation: 9, 7
- Pyruvate metabolism: 9, 18
- Pyrimidine synthesis: 9, 11
- Fructose and mannose metabolism: 9, 11
- Glutathione metabolism: 8, 5
- Aminosugar metabolism: 8, 11
- Biotin metabolism: 8, 8
- Heme synthesis: 8, 8
- Pyrimidine catabolism: 7, 6
- Propanoate metabolism: 7, 10
- Glutamate metabolism: 7, 8
- Tyrosine metabolism: 6, 7
- Pentose and glucuronate interconversions: 6, 7
- Respiration: 6, 6
- Thiamine metabolism: 6, 12
- Sulfur metabolism: 5, 7
- Urea cycle: 5, 7
- Nucleotide sugar metabolism: 4, 2
- Phenylpropanoid biosynthesis: 4, 2
- Drug metabolism: 4, 2
- Galactose metabolism: 4, 8
- Cholesterol metabolism: 4, 3
- O-glycan degradation: 4, 1
- Vitamin A metabolism: 4, 5
- Beta-alanine metabolism: 3, 4
- N-glycan degradation: 3, 3
- Bile acid metabolism: 3, 1
- Tetrahydrobiopterin metabolism: 3, 2
- Methane metabolism: 3, 2
- Inositol phosphate metabolism: 3, 4
- ROS detoxification: 3, 7
- Ascorbate and aldarate metabolism: 2, 3
- Zeatin biosynthesis: 2, 2
- Aminobenzoate degradation: 2, 2
- Nucleotide salvage pathway: 2, 3
- Atrazine degradation: 2, 2
- Oxidative phosphorylation: 2, 3
- Squalene and cholesterol synthesis: 2, 3
- tRNA Charging: 2, 3
- Glyoxylate and dicarboxylate metabolism: 2, 1
- Selenoamino acid metabolism: 2, 2
- Histidine metabolism: 2, 3
- Taurine and hypotaurine metabolism: 2, 4
- Histone phosphorylation: 2, 4
- Limonene and pinene degradation: 2, 2
- Unassigned: 2, 1
- Benzoate degradation: 1, 1
- Butanoate metabolism: 1, 2
- Carbon fixation pathways in prokaryotes: 1, 2
- Plant polysaccharide degradation: 1, 1
- Steroid metabolism: 1, 1
- Transport, extracellular: 1, 0
- C5-branched dibasic acid metabolism: 1, 2
- Geraniol degradation: 1, 2
- Sphingolipid metabolism: 1, 2
- Naphthalene degradation: 1, 1
- Cyanoamino acid metabolism: 1, 2
- Starch and sucrose metabolism: 1, 1
- Isoquinoline alkaloid biosynthesis: 1, 1
- Others: 1, 2
- CoA catabolism: 1, 1
- Bile acid synthesis: 1, 2
- Reactions with no subsystem: 1, 0